# Biosynthesis of secondary metabolites - Serratia ficaria (part 1 of 3)
KEGG pathway sfj01110
Organism: Serratia ficaria (Prokaryotes > Bacteria > Enterobacteria > Serratia)
Genes are placed on KEGG's reference pathway by orthology. The organism may not use every step.
Class: Pathway map

## Heme biosynthesis, plants and bacteria, glutamate => heme (module M00121, complete in this genome)
(1) L-Glutamate <=> L-Glutamyl-tRNA(Glu). tRNA(Glu) + L-Glutamate + ATP <=> L-Glutamyl-tRNA(Glu) + Diphosphate + AMP (R05578, EC 6.1.1.17). Catalysed by glutamyl-tRNA synthetase: gltX (SAMEA4384070_3552).
(2) L-Glutamyl-tRNA(Glu) <=> (S)-4-Amino-5-oxopentanoate. L-Glutamyl-tRNA(Glu) + NADPH + H+ <=> (S)-4-Amino-5-oxopentanoate + tRNA(Glu) + NADP+ (R04109, EC 1.2.1.70). Catalysed by glutamyl-tRNA reductase: hemA (SAMEA4384070_2060).
(3) (S)-4-Amino-5-oxopentanoate <=> 5-Aminolevulinate. 5-Aminolevulinate <=> (S)-4-Amino-5-oxopentanoate (R02272, EC 5.4.3.8). Catalysed by glutamate-1-semialdehyde 2,1-aminomutase: hemL (SAMEA4384070_0806).
(4) 5-Aminolevulinate <=> Porphobilinogen. 2 5-Aminolevulinate <=> Porphobilinogen + 2 H2O (R00036, EC 4.2.1.24). Catalysed by porphobilinogen synthase: hemB (SAMEA4384070_0229).
(5) Porphobilinogen <=> Hydroxymethylbilane. 4 Porphobilinogen + H2O <=> Hydroxymethylbilane + 4 Ammonia (R00084, EC 2.5.1.61). Catalysed by hydroxymethylbilane synthase: hemC (SAMEA4384070_0147).
(6) Hydroxymethylbilane <=> Uroporphyrinogen III. Hydroxymethylbilane <=> Uroporphyrinogen III + H2O (R03165, EC 4.2.1.75). Catalysed by uroporphyrinogen-III synthase: SAMEA4384070_0146.
(7) Uroporphyrinogen III <=> Coproporphyrinogen III. Uroporphyrinogen III <=> Coproporphyrinogen III + 4 CO2 (R03197, EC 4.1.1.37). Catalysed by uroporphyrinogen decarboxylase: hemE (SAMEA4384070_0277).
(8) Coproporphyrinogen III <=> Protoporphyrinogen IX. Coproporphyrinogen III + Oxygen <=> Protoporphyrinogen IX + 2 CO2 + 2 H2O (R03220, EC 1.3.3.3). Catalysed by coproporphyrinogen III oxidase: hemF (SAMEA4384070_3594). Alternatively: Coproporphyrinogen III + 2 S-Adenosyl-L-methionine <=> Protoporphyrinogen IX + 2 CO2 + 2 L-Methionine + 2 5'-Deoxyadenosine (R06895, EC 1.3.98.3). Catalysed by oxygen-independent coproporphyrinogen III oxidase: hemN_2 (SAMEA4384070_4802).
(9) Protoporphyrinogen IX <=> Protoporphyrin. Protoporphyrinogen IX + 3 Quinone <=> Protoporphyrin + 3 Hydroquinone (R09489, EC 1.3.5.3). Catalysed by menaquinone-dependent protoporphyrinogen oxidase: hemG (SAMEA4384070_0240).
(10) Protoporphyrin <=> Heme. Protoporphyrin + Fe2+ <=> Heme + 2 H+ (R00310, EC 4.98.1.1). Catalysed by protoporphyrin/coproporphyrin ferrochelatase: hemH (SAMEA4384070_1170).

## Valine/isoleucine biosynthesis, pyruvate => valine / 2-oxobutanoate => isoleucine (module M00019, complete in this genome)
(1) Pyruvate <=> (S)-2-Acetolactate. (S)-2-Acetolactate + CO2 <=> 2 Pyruvate (R00226, EC 2.2.1.6). Catalysed by acetolactate synthase I/II/III large subunit: ilvB_1 (SAMEA4384070_0756), ilvI (SAMEA4384070_0772), budB (SAMEA4384070_3563), ilvB_2 (SAMEA4384070_4071), ilvG (SAMEA4384070_4685); acetolactate synthase I/III small subunit: ilvN (SAMEA4384070_0755), ilvH (SAMEA4384070_0773); acetolactate synthase II small subunit: ilvM (SAMEA4384070_4684).
(2) (S)-2-Acetolactate <=> 3-Hydroxy-3-methyl-2-oxobutanoic acid (R05071, EC 1.1.1.86). Catalysed by ketol-acid reductoisomerase: ilvC (SAMEA4384070_4676).
(3) 3-Hydroxy-3-methyl-2-oxobutanoic acid <=> (R)-2,3-Dihydroxy-3-methylbutanoate. (R)-2,3-Dihydroxy-3-methylbutanoate + NADP+ <=> 3-Hydroxy-3-methyl-2-oxobutanoic acid + NADPH + H+ (R04440, EC 1.1.1.86). Catalysed by ketol-acid reductoisomerase: ilvC.
Alternative to steps 2-3: (S)-2-Acetolactate => (R)-2,3-Dihydroxy-3-methylbutanoate. (R)-2,3-Dihydroxy-3-methylbutanoate + NADP+ <=> (S)-2-Acetolactate + NADPH + H+ (R04439, EC 1.1.1.86). Catalysed by ketol-acid reductoisomerase: ilvC.
(4) (R)-2,3-Dihydroxy-3-methylbutanoate <=> 3-Methyl-2-oxobutanoic acid. (R)-2,3-Dihydroxy-3-methylbutanoate <=> 3-Methyl-2-oxobutanoic acid + H2O (R04441, EC 4.2.1.9). Catalysed by dihydroxy-acid dehydratase: ilvD_2 (SAMEA4384070_4682).
(5) 3-Methyl-2-oxobutanoic acid <=> L-Valine. L-Valine + 2-Oxoglutarate <=> 3-Methyl-2-oxobutanoic acid + L-Glutamate (R01214, EC 2.6.1.42). Catalysed by branched-chain amino acid aminotransferase: ilvE (SAMEA4384070_4683).
(6) New starting compound: 2-Oxobutanoate <=> (S)-2-Aceto-2-hydroxybutanoate. Pyruvate + 2-Oxobutanoate <=> (S)-2-Aceto-2-hydroxybutanoate + CO2 (R08648, EC 2.2.1.6). Catalysed by acetolactate synthase I/II/III large subunit: ilvB_1, ilvI, budB, ilvB_2, ilvG; acetolactate synthase I/III small subunit: ilvN, ilvH; acetolactate synthase II small subunit: ilvM.
(7) (S)-2-Aceto-2-hydroxybutanoate <=> (R)-3-Hydroxy-3-methyl-2-oxopentanoate (R05069, EC 1.1.1.86). Catalysed by ketol-acid reductoisomerase: ilvC.
(8) (R)-3-Hydroxy-3-methyl-2-oxopentanoate <=> (R)-2,3-Dihydroxy-3-methylpentanoate. (R)-2,3-Dihydroxy-3-methylpentanoate + NADP+ <=> (R)-3-Hydroxy-3-methyl-2-oxopentanoate + NADPH + H+ (R05068, EC 1.1.1.86). Catalysed by ketol-acid reductoisomerase: ilvC.
(9) (R)-2,3-Dihydroxy-3-methylpentanoate <=> (S)-3-Methyl-2-oxopentanoic acid. (R)-2,3-Dihydroxy-3-methylpentanoate <=> (S)-3-Methyl-2-oxopentanoic acid + H2O (R05070, EC 4.2.1.9). Catalysed by dihydroxy-acid dehydratase: ilvD_2.
(10) (S)-3-Methyl-2-oxopentanoic acid <=> L-Isoleucine. L-Isoleucine + 2-Oxoglutarate <=> (S)-3-Methyl-2-oxopentanoic acid + L-Glutamate (R02199, EC 2.6.1.42). Catalysed by branched-chain amino acid aminotransferase: ilvE.

## Histidine biosynthesis, PRPP => histidine (module M00026, complete in this genome)
(1) 5-Phospho-alpha-D-ribose 1-diphosphate <=> 1-(5-Phospho-D-ribosyl)-ATP. 1-(5-Phospho-D-ribosyl)-ATP + Diphosphate <=> ATP + 5-Phospho-alpha-D-ribose 1-diphosphate (R01071, EC 2.4.2.17). Catalysed by ATP phosphoribosyltransferase: hisG (SAMEA4384070_1658).
(2) 1-(5-Phospho-D-ribosyl)-ATP <=> Phosphoribosyl-AMP. 1-(5-Phospho-D-ribosyl)-ATP + H2O <=> Phosphoribosyl-AMP + Diphosphate (R04035, EC 3.6.1.31). Catalysed by phosphoribosyl-AMP cyclohydrolase / phosphoribosyl-ATP pyrophosphohydrolase: hisE (SAMEA4384070_1651).
(3) Phosphoribosyl-AMP <=> 5-(5-Phospho-D-ribosylaminoformimino)-1-(5-phosphoribosyl)-imidazole-4-carboxamide. Phosphoribosyl-AMP + H2O <=> 5-(5-Phospho-D-ribosylaminoformimino)-1-(5-phosphoribosyl)-imidazole-4-carboxamide (R04037, EC 3.5.4.19). Catalysed by phosphoribosyl-AMP cyclohydrolase / phosphoribosyl-ATP pyrophosphohydrolase: hisE.
(4) 5-(5-Phospho-D-ribosylaminoformimino)-1-(5-phosphoribosyl)-imidazole-4-carboxamide <=> N-(5'-Phospho-D-1'-ribulosylformimino)-5-amino-1-(5''-phospho-D-ribosyl)-4-imidazolecarboxamide (R04640, EC 5.3.1.16). Catalysed by phosphoribosylformimino-5-aminoimidazole carboxamide ribotide isomerase: hisA (SAMEA4384070_1653).
(5) N-(5'-Phospho-D-1'-ribulosylformimino)-5-amino-1-(5''-phospho-D-ribosyl)-4-imidazolecarboxamide <=> D-erythro-1-(Imidazol-4-yl)glycerol 3-phosphate. N-(5'-Phospho-D-1'-ribulosylformimino)-5-amino-1-(5''-phospho-D-ribosyl)-4-imidazolecarboxamide + L-Glutamine <=> D-erythro-1-(Imidazol-4-yl)glycerol 3-phosphate + 1-(5'-Phosphoribosyl)-5-amino-4-imidazolecarboxamide + L-Glutamate (R04558, EC 4.3.2.10). Catalysed by imidazole glycerol-phosphate synthase subunit HisF: hisF (SAMEA4384070_1652); imidazole glycerol-phosphate synthase subunit HisH: hisH (SAMEA4384070_1654).
(6) D-erythro-1-(Imidazol-4-yl)glycerol 3-phosphate <=> 3-(Imidazol-4-yl)-2-oxopropyl phosphate. D-erythro-1-(Imidazol-4-yl)glycerol 3-phosphate <=> 3-(Imidazol-4-yl)-2-oxopropyl phosphate + H2O (R03457, EC 4.2.1.19). Catalysed by imidazoleglycerol-phosphate dehydratase / histidinol-phosphatase: hisB (SAMEA4384070_1655).
(7) 3-(Imidazol-4-yl)-2-oxopropyl phosphate <=> L-Histidinol phosphate. L-Histidinol phosphate + 2-Oxoglutarate <=> 3-(Imidazol-4-yl)-2-oxopropyl phosphate + L-Glutamate (R03243, EC 2.6.1.9). Catalysed by histidinol-phosphate aminotransferase: hisC_1 (SAMEA4384070_1656), hisC_2 (SAMEA4384070_2416).
(8) L-Histidinol phosphate <=> L-Histidinol. L-Histidinol phosphate + H2O <=> L-Histidinol + Orthophosphate (R03013, EC 3.1.3.15). Catalysed by imidazoleglycerol-phosphate dehydratase / histidinol-phosphatase: hisB.
(9) L-Histidinol <=> L-Histidinal. L-Histidinol + NAD+ <=> L-Histidinal + NADH + H+ (R03012, EC 1.1.1.23). Catalysed by histidinol dehydrogenase: hisD (SAMEA4384070_1657).
(10) L-Histidinal <=> L-Histidine. L-Histidinal + H2O + NAD+ <=> L-Histidine + NADH + H+ (R01163, EC 1.1.1.23). Catalysed by histidinol dehydrogenase: hisD.

## Riboflavin biosynthesis, plants and bacteria, GTP => riboflavin/FMN/FAD (module M00125, complete in this genome)
(1) GTP <=> 2,5-Diamino-6-(5-phospho-D-ribosylamino)pyrimidin-4(3H)-one. GTP + 4 H2O <=> Formate + 2,5-Diamino-6-(5-phospho-D-ribosylamino)pyrimidin-4(3H)-one + 2 Orthophosphate (R00425, EC 3.5.4.25). Catalysed by GTP cyclohydrolase II: ribBA (SAMEA4384070_0083), ribA (SAMEA4384070_2697).
(2) 2,5-Diamino-6-(5-phospho-D-ribosylamino)pyrimidin-4(3H)-one <=> 5-Amino-6-(5'-phosphoribosylamino)uracil. 2,5-Diamino-6-(5-phospho-D-ribosylamino)pyrimidin-4(3H)-one + H2O <=> 5-Amino-6-(5'-phosphoribosylamino)uracil + Ammonia (R03459, EC 3.5.4.26). Catalysed by diaminohydroxyphosphoribosylaminopyrimidine deaminase / 5-amino-6-(5-phosphoribosylamino)uracil reductase: ribD_2 (SAMEA4384070_1096).
(3) 5-Amino-6-(5'-phosphoribosylamino)uracil <=> 5-Amino-6-(5'-phospho-D-ribitylamino)uracil. 5-Amino-6-(5'-phospho-D-ribitylamino)uracil + NADP+ <=> 5-Amino-6-(5'-phosphoribosylamino)uracil + NADPH + H+ (R03458, EC 1.1.1.193). Catalysed by diaminohydroxyphosphoribosylaminopyrimidine deaminase / 5-amino-6-(5-phosphoribosylamino)uracil reductase: ribD_2.
(4) 5-Amino-6-(5'-phospho-D-ribitylamino)uracil <=> 5-Amino-6-(1-D-ribitylamino)uracil. 5-Amino-6-(5'-phospho-D-ribitylamino)uracil + H2O <=> 5-Amino-6-(1-D-ribitylamino)uracil + Orthophosphate (R07280, EC 3.1.3.104). Catalysed by FMN hydrolase / 5-amino-6-(5-phospho-D-ribitylamino)uracil phosphatase: yfnB (SAMEA4384070_0154).
(5) New starting compound: D-Ribulose 5-phosphate <=> L-3,4-Dihydroxybutan-2-one 4-phosphate. D-Ribulose 5-phosphate <=> L-3,4-Dihydroxybutan-2-one 4-phosphate + Formate (R07281, EC 4.1.99.12). Catalysed by 3,4-dihydroxy 2-butanone 4-phosphate synthase: ribB (SAMEA4384070_4248).
(6) 5-Amino-6-(1-D-ribitylamino)uracil + L-3,4-Dihydroxybutan-2-one 4-phosphate <=> 6,7-Dimethyl-8-(D-ribityl)lumazine. 5-Amino-6-(1-D-ribitylamino)uracil + L-3,4-Dihydroxybutan-2-one 4-phosphate <=> 6,7-Dimethyl-8-(D-ribityl)lumazine + 2 H2O + Orthophosphate (R04457, EC 2.5.1.78). Catalysed by 6,7-dimethyl-8-ribityllumazine synthase: ribH (SAMEA4384070_1097).
(7) 6,7-Dimethyl-8-(D-ribityl)lumazine <=> Riboflavin. 2 6,7-Dimethyl-8-(D-ribityl)lumazine <=> Riboflavin + 5-Amino-6-(1-D-ribitylamino)uracil (R00066, EC 2.5.1.9). Catalysed by riboflavin synthase: ribE (SAMEA4384070_2257).
(8) Riboflavin <=> FMN. ATP + Riboflavin <=> ADP + FMN (R00549, EC 2.7.1.26). Catalysed by riboflavin kinase / FMN adenylyltransferase: ribF (SAMEA4384070_0725).
(9) FMN <=> FAD. ATP + FMN <=> Diphosphate + FAD (R00161, EC 2.7.7.2). Catalysed by riboflavin kinase / FMN adenylyltransferase: ribF.

## Siroheme biosynthesis, glutamyl-tRNA => siroheme (module M00846, complete in this genome)
(1) L-Glutamyl-tRNA(Glu) <=> (S)-4-Amino-5-oxopentanoate. Reaction R04109 (hemA), as in step 2 of module M00121.
(2) (S)-4-Amino-5-oxopentanoate <=> 5-Aminolevulinate. Reaction R02272 (hemL), as in step 3 of module M00121.
(3) 5-Aminolevulinate <=> Porphobilinogen. Reaction R00036 (hemB), as in step 4 of module M00121.
(4) Porphobilinogen <=> Hydroxymethylbilane. Reaction R00084 (hemC), as in step 5 of module M00121.
(5) Hydroxymethylbilane <=> Uroporphyrinogen III. Reaction R03165 (SAMEA4384070_0146), as in step 6 of module M00121.
(6) Uroporphyrinogen III <=> Precorrin 2. 2 S-Adenosyl-L-methionine + Uroporphyrinogen III <=> 2 S-Adenosyl-L-homocysteine + Precorrin 2 (R03194, EC 2.1.1.107). Catalysed by uroporphyrin-III C-methyltransferase / precorrin-2 dehydrogenase / sirohydrochlorin ferrochelatase: cysG_1 (SAMEA4384070_0845), cysG_3 (SAMEA4384070_4557); uroporphyrin-III C-methyltransferase: cysG_2 (SAMEA4384070_2921); uroporphyrin-III C-methyltransferase: hemX (SAMEA4384070_0145).
(7) Precorrin 2 <=> Sirohydrochlorin. Precorrin 2 + NAD+ <=> Sirohydrochlorin + NADH + H+ (R03947, EC 1.3.1.76). Catalysed by uroporphyrin-III C-methyltransferase / precorrin-2 dehydrogenase / sirohydrochlorin ferrochelatase: cysG_1, cysG_3.
(8) Sirohydrochlorin <=> Siroheme. Siroheme + 2 H+ <=> Fe2+ + Sirohydrochlorin (R02864, EC 4.99.1.4). Catalysed by uroporphyrin-III C-methyltransferase / precorrin-2 dehydrogenase / sirohydrochlorin ferrochelatase: cysG_1, cysG_3.

## Shikimate pathway, phosphoenolpyruvate + erythrose-4P => chorismate (module M00022, complete in this genome)
(1) Phosphoenolpyruvate + D-Erythrose 4-phosphate <=> 2-Dehydro-3-deoxy-D-arabino-heptonate 7-phosphate. Phosphoenolpyruvate + D-Erythrose 4-phosphate + H2O <=> 2-Dehydro-3-deoxy-D-arabino-heptonate 7-phosphate + Orthophosphate (R01826, EC 2.5.1.54). Catalysed by 3-deoxy-7-phosphoheptulonate synthase: aroF (SAMEA4384070_0902), aroG_1 (SAMEA4384070_1345), aroG_2 (SAMEA4384070_2230), aroH (SAMEA4384070_2298).
(2) 2-Dehydro-3-deoxy-D-arabino-heptonate 7-phosphate <=> 3-Dehydroquinate. 2-Dehydro-3-deoxy-D-arabino-heptonate 7-phosphate <=> 3-Dehydroquinate + Orthophosphate (R03083, EC 4.2.3.4). Catalysed by 3-dehydroquinate synthase: aroB (SAMEA4384070_4563).
(3) 3-Dehydroquinate <=> 3-Dehydroshikimate. 3-Dehydroquinate <=> 3-Dehydroshikimate + H2O (R03084, EC 4.2.1.10). Catalysed by 3-dehydroquinate dehydratase II: aroQ_1 (SAMEA4384070_2154), aroQ_2 (SAMEA4384070_4379).
(4) 3-Dehydroshikimate <=> Shikimate. Shikimate + NADP+ <=> 3-Dehydroshikimate + NADPH + H+ (R02413, EC 1.1.1.25). Catalysed by shikimate dehydrogenase: aroE (SAMEA4384070_4473).
(5) Shikimate <=> Shikimate 3-phosphate. ATP + Shikimate <=> ADP + Shikimate 3-phosphate (R02412, EC 2.7.1.71). Catalysed by shikimate kinase: aroL (SAMEA4384070_1055), aroK (SAMEA4384070_4564).
(6) Shikimate 3-phosphate <=> 5-O-(1-Carboxyvinyl)-3-phosphoshikimate. Phosphoenolpyruvate + Shikimate 3-phosphate <=> Orthophosphate + 5-O-(1-Carboxyvinyl)-3-phosphoshikimate (R03460, EC 2.5.1.19). Catalysed by 3-phosphoshikimate 1-carboxyvinyltransferase: aroA (SAMEA4384070_1746).
(7) 5-O-(1-Carboxyvinyl)-3-phosphoshikimate <=> Chorismate. 5-O-(1-Carboxyvinyl)-3-phosphoshikimate <=> Chorismate + Orthophosphate (R01714, EC 4.2.3.5). Catalysed by chorismate synthase: aroC (SAMEA4384070_3491).

## Tryptophan biosynthesis, chorismate => tryptophan (module M00023, complete in this genome)
(1) Chorismate <=> Anthranilate. Chorismate + Ammonia <=> Anthranilate + Pyruvate + H2O (R00985, EC 4.1.3.27). Catalysed by anthranilate synthase component I: trpE (SAMEA4384070_2713); anthranilate synthase component II: trpG (SAMEA4384070_2714). Alternatively: Chorismate + L-Glutamine <=> Anthranilate + Pyruvate + L-Glutamate (R00986, EC 4.1.3.27). Catalysed by anthranilate synthase component I: trpE; anthranilate synthase component II: trpG.
(2) Anthranilate <=> N-(5-Phospho-D-ribosyl)anthranilate. N-(5-Phospho-D-ribosyl)anthranilate + Diphosphate <=> Anthranilate + 5-Phospho-alpha-D-ribose 1-diphosphate (R01073, EC 2.4.2.18). Catalysed by anthranilate phosphoribosyltransferase: trpD2 (SAMEA4384070_2018), trpD (SAMEA4384070_2715).
(3) N-(5-Phospho-D-ribosyl)anthranilate <=> 1-(2-Carboxyphenylamino)-1-deoxy-D-ribulose 5-phosphate (R03509, EC 5.3.1.24). Catalysed by phosphoribosylanthranilate isomerase: trpF (SAMEA4384070_2019); indole-3-glycerol phosphate synthase / phosphoribosylanthranilate isomerase: trpC (SAMEA4384070_2716).
(4) 1-(2-Carboxyphenylamino)-1-deoxy-D-ribulose 5-phosphate <=> Indoleglycerol phosphate. 1-(2-Carboxyphenylamino)-1-deoxy-D-ribulose 5-phosphate <=> Indoleglycerol phosphate + CO2 + H2O (R03508, EC 4.1.1.48). Catalysed by indole-3-glycerol phosphate synthase / phosphoribosylanthranilate isomerase: trpC.
(5) Indoleglycerol phosphate <=> L-Tryptophan. L-Serine + Indoleglycerol phosphate <=> L-Tryptophan + D-Glyceraldehyde 3-phosphate + H2O (R02722, EC 4.2.1.20). Catalysed by tryptophan synthase alpha chain: trpA (SAMEA4384070_2718); tryptophan synthase beta chain: trpB (SAMEA4384070_2717).

## Glyoxylate cycle (module M00012, complete in this genome)
(1) Acetyl-CoA + Oxaloacetate <=> Citrate. Citrate + CoA <=> Acetyl-CoA + H2O + Oxaloacetate (R00351, EC 2.3.3.1, 2.3.3.5). Catalysed by citrate synthase: gltA (SAMEA4384070_1312); 2-methylcitrate synthase: prpC (SAMEA4384070_1514).
(2) Citrate <=> cis-Aconitate. Citrate <=> cis-Aconitate + H2O (R01325, EC 4.2.1.3). Catalysed by aconitate hydratase: acnA (SAMEA4384070_2698); aconitate hydratase 2 / 2-methylisocitrate dehydratase: acnB (SAMEA4384070_4124).
(3) cis-Aconitate <=> Isocitrate. Isocitrate <=> cis-Aconitate + H2O (R01900, EC 4.2.1.3). Catalysed by aconitate hydratase: acnA; aconitate hydratase 2 / 2-methylisocitrate dehydratase: acnB.
(4) Isocitrate <=> Glyoxylate. Isocitrate <=> Succinate + Glyoxylate (R00479, EC 4.1.3.1). Catalysed by isocitrate/methylisocitrate lyase: aceA (SAMEA4384070_4462).
(5) Acetyl-CoA + Glyoxylate <=> (S)-Malate. (S)-Malate + CoA <=> Acetyl-CoA + H2O + Glyoxylate (R00472, EC 2.3.3.9). Catalysed by malate synthase: aceB (SAMEA4384070_4463).
(6) (S)-Malate <=> Oxaloacetate. (S)-Malate + NAD+ <=> Oxaloacetate + NADH + H+ (R00342, EC 1.1.1.37). Catalysed by malate dehydrogenase: mdh (SAMEA4384070_0488).

## Threonine biosynthesis, aspartate => homoserine => threonine (module M00018, complete in this genome)
(1) L-Aspartate <=> 4-Phospho-L-aspartate. ATP + L-Aspartate <=> ADP + 4-Phospho-L-aspartate (R00480, EC 2.7.2.4). Catalysed by aspartate kinase: lysC (SAMEA4384070_4446); bifunctional aspartokinase / homoserine dehydrogenase 1: thrA (SAMEA4384070_0712); bifunctional aspartokinase / homoserine dehydrogenase 2: metL (SAMEA4384070_4719).
(2) 4-Phospho-L-aspartate <=> L-Aspartate 4-semialdehyde. L-Aspartate 4-semialdehyde + Orthophosphate + NADP+ <=> 4-Phospho-L-aspartate + NADPH + H+ (R02291, EC 1.2.1.11). Catalysed by aspartate-semialdehyde dehydrogenase: asd (SAMEA4384070_4605).
(3) L-Aspartate 4-semialdehyde <=> L-Homoserine. L-Homoserine + NAD+ <=> L-Aspartate 4-semialdehyde + NADH + H+ (R01773, EC 1.1.1.3). Catalysed by bifunctional aspartokinase / homoserine dehydrogenase 1: thrA; bifunctional aspartokinase / homoserine dehydrogenase 2: metL. Alternatively: L-Homoserine + NADP+ <=> L-Aspartate 4-semialdehyde + NADPH + H+ (R01775, EC 1.1.1.3). Catalysed by bifunctional aspartokinase / homoserine dehydrogenase 1: thrA; bifunctional aspartokinase / homoserine dehydrogenase 2: metL.
(4) L-Homoserine <=> O-Phospho-L-homoserine. ATP + L-Homoserine <=> ADP + O-Phospho-L-homoserine (R01771, EC 2.7.1.39). Catalysed by homoserine kinase: thrB (SAMEA4384070_0713).
(5) O-Phospho-L-homoserine <=> L-Threonine. O-Phospho-L-homoserine + H2O <=> L-Threonine + Orthophosphate (R01466, EC 4.2.3.1). Catalysed by threonine synthase: thrC (SAMEA4384070_0714).

## Pantothenate biosynthesis, valine/L-aspartate => pantothenate (module M00119, complete in this genome)
(1) L-Valine <=> 3-Methyl-2-oxobutanoic acid. Reaction R01214 (ilvE), as in step 5 of module M00019.
(2) 3-Methyl-2-oxobutanoic acid <=> 2-Dehydropantoate. 5,10-Methylenetetrahydrofolate + 3-Methyl-2-oxobutanoic acid + H2O <=> Tetrahydrofolate + 2-Dehydropantoate (R01226, EC 2.1.2.11). Catalysed by 3-methyl-2-oxobutanoate hydroxymethyltransferase: panB (SAMEA4384070_4111).
(3) 2-Dehydropantoate <=> (R)-Pantoate. (R)-Pantoate + NADP+ <=> 2-Dehydropantoate + NADPH + H+ (R02472, EC 1.1.1.169). Catalysed by 2-dehydropantoate 2-reductase: panE (SAMEA4384070_1107), SAMEA4384070_3206.
(4) New starting compound: L-Aspartate <=> beta-Alanine. L-Aspartate <=> beta-Alanine + CO2 (R00489, EC 4.1.1.11). Catalysed by aspartate 1-decarboxylase: panD (SAMEA4384070_4113).
(5) (R)-Pantoate + beta-Alanine <=> Pantothenate. ATP + (R)-Pantoate + beta-Alanine <=> AMP + Diphosphate + Pantothenate (R02473, EC 6.3.2.1). Catalysed by pantoate--beta-alanine ligase: panC (SAMEA4384070_4112).

## Leucine biosynthesis, 2-oxoisovalerate => 2-oxoisocaproate (module M00432, complete in this genome)
(1) 3-Methyl-2-oxobutanoic acid + Acetyl-CoA <=> alpha-Isopropylmalate. alpha-Isopropylmalate + CoA <=> Acetyl-CoA + 3-Methyl-2-oxobutanoic acid + H2O (R01213, EC 2.3.3.13). Catalysed by 2-isopropylmalate synthase: leuA_1 (SAMEA4384070_0768), leuA_2 (SAMEA4384070_1910).
(2) alpha-Isopropylmalate <=> (2R,3S)-3-Isopropylmalate. alpha-Isopropylmalate <=> 2-Isopropylmaleate + H2O (R03968, EC 4.2.1.33). Catalysed by 3-isopropylmalate/(R)-2-methylmalate dehydratase large subunit: leuC1 (SAMEA4384070_0766); 3-isopropylmalate/(R)-2-methylmalate dehydratase small subunit: leuD1 (SAMEA4384070_0765). Then: (2R,3S)-3-Isopropylmalate <=> 2-Isopropylmaleate + H2O (R04001, EC 4.2.1.33). Catalysed by 3-isopropylmalate/(R)-2-methylmalate dehydratase large subunit: leuC1; 3-isopropylmalate/(R)-2-methylmalate dehydratase small subunit: leuD1.
(3) (2R,3S)-3-Isopropylmalate => 4-Methyl-2-oxopentanoate. (2R,3S)-3-Isopropylmalate + NAD+ <=> (2S)-2-Isopropyl-3-oxosuccinate + NADH + H+ (R04426, EC 1.1.1.85). Catalysed by 3-isopropylmalate dehydrogenase: leuB (SAMEA4384070_0767). Then: 4-Methyl-2-oxopentanoate + CO2 <=> (2S)-2-Isopropyl-3-oxosuccinate (R01652). Non-enzymatic.

## dTDP-L-Rha biosynthesis, Glc-1P => dTDP-L-Rha (module M00793, complete in this genome)
(1) D-Glucose 1-phosphate <=> dTDP-glucose. dTTP + D-Glucose 1-phosphate <=> Diphosphate + dTDP-glucose (R02328, EC 2.7.7.24). Catalysed by glucose-1-phosphate thymidylyltransferase: rmlA2 (SAMEA4384070_1625).
(2) dTDP-glucose <=> dTDP-4-oxo-6-deoxy-D-glucose. dTDP-glucose <=> dTDP-4-oxo-6-deoxy-D-glucose + H2O (R06513, EC 4.2.1.46). Catalysed by dTDP-glucose 4,6-dehydratase: rffG_1 (SAMEA4384070_1624).
(3) dTDP-4-oxo-6-deoxy-D-glucose <=> dTDP-4-dehydro-beta-L-rhamnose (R06514, EC 5.1.3.13). Catalysed by dTDP-4-dehydrorhamnose 3,5-epimerase: rmlC (SAMEA4384070_1626).
(4) dTDP-4-dehydro-beta-L-rhamnose <=> dTDP-L-rhamnose. dTDP-L-rhamnose + NADP+ <=> dTDP-4-dehydro-beta-L-rhamnose + NADPH + H+ (R02777, EC 1.1.1.133). Catalysed by dTDP-4-dehydrorhamnose reductase: rfbD (SAMEA4384070_1627).

## Aerobactin biosynthesis, lysine => aerobactin (module M00918, complete in this genome)
(1) L-Lysine <=> N6-Hydroxy-L-lysine. L-Lysine + Oxygen + NADPH + H+ <=> N6-Hydroxy-L-lysine + NADP+ + H2O (R00448, EC 1.14.13.59). Catalysed by lysine N6-hydroxylase: iucD (SAMEA4384070_0951).
(2) N6-Hydroxy-L-lysine <=> N6-Acetyl-N6-hydroxy-L-lysine. Acetyl-CoA + N6-Hydroxy-L-lysine <=> CoA + N6-Acetyl-N6-hydroxy-L-lysine (R03168, EC 2.3.1.102). Catalysed by acetyl CoA:N6-hydroxylysine acetyl transferase: iucB (SAMEA4384070_0953).
(3) N6-Acetyl-N6-hydroxy-L-lysine + Citrate <=> N2-Citryl-N6-acetyl-N6-hydroxy-L-lysine. Citrate + N6-Acetyl-N6-hydroxy-L-lysine + ATP <=> N2-Citryl-N6-acetyl-N6-hydroxy-L-lysine + AMP + Diphosphate (R10090, EC 6.3.2.38). Catalysed by N2-citryl-N6-acetyl-N6-hydroxylysine synthase: iucA (SAMEA4384070_0954).
(4) N2-Citryl-N6-acetyl-N6-hydroxy-L-lysine <=> Aerobactin. N2-Citryl-N6-acetyl-N6-hydroxy-L-lysine + N6-Acetyl-N6-hydroxy-L-lysine + ATP <=> Aerobactin + AMP + Diphosphate (R10091, EC 6.3.2.39). Catalysed by aerobactin synthase: iucC (SAMEA4384070_0952).

## Phenylalanine biosynthesis, chorismate => phenylpyruvate => phenylalanine (module M00024, complete in this genome)
(1) Chorismate <=> Prephenate (R01715, EC 5.4.99.5). Catalysed by chorismate mutase: pheA2 (SAMEA4384070_2134); chorismate mutase / prephenate dehydratase: pheA (SAMEA4384070_0904); chorismate mutase / prephenate dehydrogenase: tyrA (SAMEA4384070_0903).
(2) Prephenate <=> Phenylpyruvate. Prephenate <=> Phenylpyruvate + H2O + CO2 (R01373, EC 4.2.1.51, 4.2.1.91). Catalysed by cyclohexadienyl dehydratase: pheC (SAMEA4384070_4419); chorismate mutase / prephenate dehydratase: pheA.
(3) Phenylpyruvate <=> L-Phenylalanine. L-Phenylalanine + 2-Oxoglutarate <=> Phenylpyruvate + L-Glutamate (R00694, EC 2.6.1.1, 2.6.1.57, 2.6.1.9). Catalysed by aspartate aminotransferase: SAMEA4384070_2046; aspartate aminotransferase: aspC_2 (SAMEA4384070_1768); histidinol-phosphate aminotransferase: hisC_1, hisC_2; aromatic-amino-acid transaminase: tyrB (SAMEA4384070_4417).

## Cysteine biosynthesis, serine => cysteine (module M00021, complete in this genome)
(1) L-Serine <=> O-Acetyl-L-serine. L-Serine + Acetyl-CoA <=> O-Acetyl-L-serine + CoA (R00586, EC 2.3.1.30). Catalysed by serine O-acetyltransferase: cysE (SAMEA4384070_4748).
(2) O-Acetyl-L-serine + Hydrogen sulfide <=> L-Cysteine. O-Acetyl-L-serine + Hydrogen sulfide <=> L-Cysteine + Acetate (R00897, EC 2.5.1.47). Catalysed by cysteine synthase: cysK_1 (SAMEA4384070_1130), cysK_2 (SAMEA4384070_3575).

## Menaquinone biosynthesis, chorismate (+ polyprenyl-PP) => menaquinol (module M00116, partly present)
(1) Chorismate <=> Isochorismate (R01717, EC 5.4.4.2). Catalysed by isochorismate synthase: entC_1 (SAMEA4384070_0305), entC_2 (SAMEA4384070_3254).
(2) Isochorismate <=> 2-Succinyl-5-enolpyruvyl-6-hydroxy-3-cyclohexene-1-carboxylate. Isochorismate + 2-Oxoglutarate <=> 2-Succinyl-5-enolpyruvyl-6-hydroxy-3-cyclohexene-1-carboxylate + CO2 (R08165, EC 2.2.1.9). Catalysed by 2-succinyl-5-enolpyruvyl-6-hydroxy-3-cyclohexene-1-carboxylate synthase: menD (SAMEA4384070_3399).
(3) 2-Succinyl-5-enolpyruvyl-6-hydroxy-3-cyclohexene-1-carboxylate <=> (1R,6R)-6-Hydroxy-2-succinylcyclohexa-2,4-diene-1-carboxylate. 2-Succinyl-5-enolpyruvyl-6-hydroxy-3-cyclohexene-1-carboxylate <=> (1R,6R)-6-Hydroxy-2-succinylcyclohexa-2,4-diene-1-carboxylate + Pyruvate (R08166, EC 4.2.99.20). Catalysed by 2-succinyl-6-hydroxy-2,4-cyclohexadiene-1-carboxylate synthase: menH (SAMEA4384070_3398).
(4) (1R,6R)-6-Hydroxy-2-succinylcyclohexa-2,4-diene-1-carboxylate <=> 2-Succinylbenzoate. 2-Succinylbenzoate + H2O <=> (1R,6R)-6-Hydroxy-2-succinylcyclohexa-2,4-diene-1-carboxylate (R04031, EC 4.2.1.113). Catalysed by o-succinylbenzoate synthase: menC (SAMEA4384070_3396).
(5) 2-Succinylbenzoate <=> 2-Succinylbenzoyl-CoA. ATP + 2-Succinylbenzoate + CoA <=> AMP + Diphosphate + 2-Succinylbenzoyl-CoA (R04030, EC 6.2.1.26). Catalysed by o-succinylbenzoate---CoA ligase: menE (SAMEA4384070_3395).
(6) 2-Succinylbenzoyl-CoA <=> 1,4-Dihydroxy-2-naphthoyl-CoA. 2-Succinylbenzoyl-CoA <=> 1,4-Dihydroxy-2-naphthoyl-CoA + H2O (R07263, EC 4.1.3.36). Catalysed by naphthoate synthase: menB (SAMEA4384070_3397).
(7) 1,4-Dihydroxy-2-naphthoyl-CoA <=> 1,4-Dihydroxy-2-naphthoate. 1,4-Dihydroxy-2-naphthoyl-CoA + H2O <=> 1,4-Dihydroxy-2-naphthoate + CoA (R07262, EC 3.1.2.28). Catalysed by 1,4-dihydroxy-2-naphthoyl-CoA hydrolase: ydiI (SAMEA4384070_2236).
(8) 1,4-Dihydroxy-2-naphthoate + all-trans-Polyprenyl diphosphate <=> Demethylmenaquinol. all-trans-Polyprenyl diphosphate + 1,4-Dihydroxy-2-naphthoate <=> Demethylmenaquinol + Diphosphate + CO2 (R10757, EC 2.5.1.74). Catalysed by 1,4-dihydroxy-2-naphthoate polyprenyltransferase: menA (SAMEA4384070_4728).
(9) Demethylmenaquinol <=> Menaquinol. Demethylmenaquinol + S-Adenosyl-L-methionine <=> Menaquinol + S-Adenosyl-L-homocysteine (R09736, EC 2.1.1.163). Catalysed by demethylmenaquinone methyltransferase / 2-methoxy-6-polyprenyl-1,4-benzoquinol methylase: ubiE (SAMEA4384070_0222).

## Ubiquinone biosynthesis, prokaryotes, chorismate (+ polyprenyl-PP) => ubiquinol (module M00117, partly present)
(1) Chorismate <=> 4-Hydroxybenzoate. 4-Hydroxybenzoate + Pyruvate <=> Chorismate (R01302, EC 4.1.3.40). Catalysed by chorismate lyase: ubiC (SAMEA4384070_4432).
(2) 4-Hydroxybenzoate + all-trans-Polyprenyl diphosphate <=> 4-Hydroxy-3-polyprenylbenzoate. Reaction R05000. No gene is listed for this step.
(3) 4-Hydroxy-3-polyprenylbenzoate <=> 2-Polyprenylphenol. 2-Polyprenylphenol + CO2 <=> 4-Hydroxy-3-polyprenylbenzoate (R04985, EC 4.1.1.98). Catalysed by 4-hydroxy-3-polyprenylbenzoate decarboxylase: ubiD_1 (SAMEA4384070_0232); flavin prenyltransferase: pad1 (SAMEA4384070_3452).
(4) 2-Polyprenylphenol <=> 2-Polyprenyl-6-hydroxyphenol. 2-Polyprenylphenol + NADPH + H+ + Oxygen <=> 2-Polyprenyl-6-hydroxyphenol + NADP+ + H2O (R08768, EC 1.14.13.240). Catalysed by 2-polyprenylphenol 6-hydroxylase: ubiF_3 (SAMEA4384070_4044).
(5) 2-Polyprenyl-6-hydroxyphenol <=> 2-Polyprenyl-6-methoxyphenol. 2-Polyprenyl-6-hydroxyphenol + S-Adenosyl-L-methionine <=> 2-Polyprenyl-6-methoxyphenol + S-Adenosyl-L-homocysteine (R08769, EC 2.1.1.222). Catalysed by 2-polyprenyl-6-hydroxyphenyl methylase / 3-demethylubiquinone-9 3-methyltransferase: ubiG (SAMEA4384070_3386).
(6) 2-Polyprenyl-6-methoxyphenol <=> 2-Methoxy-6-all-trans-polyprenyl-1,4-benzoquinol. 2-Polyprenyl-6-methoxyphenol + Oxygen <=> 2-Methoxy-6-all-trans-polyprenyl-1,4-benzoquinol + H2O (R12658, EC 1.14.13.-). Catalysed by 2-octaprenyl-6-methoxyphenol hydroxylase: ubiH (SAMEA4384070_4045).
(7) 2-Methoxy-6-all-trans-polyprenyl-1,4-benzoquinol <=> 5-Methoxy-2-methyl-3-(all-trans-polyprenyl)benzene-1,4-diol. S-Adenosyl-L-methionine + 2-Methoxy-6-all-trans-polyprenyl-1,4-benzoquinol <=> S-Adenosyl-L-homocysteine + 5-Methoxy-2-methyl-3-(all-trans-polyprenyl)benzene-1,4-diol (R09737, EC 2.1.1.201). Catalysed by demethylmenaquinone methyltransferase / 2-methoxy-6-polyprenyl-1,4-benzoquinol methylase: ubiE.
(8) 5-Methoxy-2-methyl-3-(all-trans-polyprenyl)benzene-1,4-diol <=> 3-Demethylubiquinol. 5-Methoxy-2-methyl-3-(all-trans-polyprenyl)benzene-1,4-diol + Reduced acceptor + Oxygen <=> 3-Demethylubiquinol + Acceptor + H2O (R12067, EC 1.14.99.60). Catalysed by 3-demethoxyubiquinol 3-hydroxylase: ubiF_1 (SAMEA4384070_1270).
(9) 3-Demethylubiquinol <=> Ubiquinol. S-Adenosyl-L-methionine + 3-Demethylubiquinol <=> S-Adenosyl-L-homocysteine + Ubiquinol (R12657, EC 2.1.1.64). Catalysed by 2-polyprenyl-6-hydroxyphenyl methylase / 3-demethylubiquinone-9 3-methyltransferase: ubiG.

## C5 isoprenoid biosynthesis, non-mevalonate pathway (module M00096, partly present)
(1) D-Glyceraldehyde 3-phosphate + Pyruvate <=> 1-Deoxy-D-xylulose 5-phosphate. Pyruvate + D-Glyceraldehyde 3-phosphate <=> 1-Deoxy-D-xylulose 5-phosphate + CO2 (R05636, EC 2.2.1.7). Catalysed by 1-deoxy-D-xylulose-5-phosphate synthase: dxs_2 (SAMEA4384070_1102).
(2) 1-Deoxy-D-xylulose 5-phosphate <=> 2-C-Methyl-D-erythritol 4-phosphate. 2-C-Methyl-D-erythritol 4-phosphate + NADP+ <=> 1-Deoxy-D-xylulose 5-phosphate + NADPH + H+ (R05688, EC 1.1.1.267). Catalysed by 1-deoxy-D-xylulose-5-phosphate reductoisomerase: dxr (SAMEA4384070_3900).
(3) 2-C-Methyl-D-erythritol 4-phosphate <=> 4-(Cytidine 5'-diphospho)-2-C-methyl-D-erythritol. 2-C-Methyl-D-erythritol 4-phosphate + CTP <=> 4-(Cytidine 5'-diphospho)-2-C-methyl-D-erythritol + Diphosphate (R05633, EC 2.7.7.60). Catalysed by 2-C-methyl-D-erythritol 4-phosphate cytidylyltransferase: ispD (SAMEA4384070_0854).
(4) 4-(Cytidine 5'-diphospho)-2-C-methyl-D-erythritol <=> 2-Phospho-4-(cytidine 5'-diphospho)-2-C-methyl-D-erythritol. 4-(Cytidine 5'-diphospho)-2-C-methyl-D-erythritol + ATP <=> 2-Phospho-4-(cytidine 5'-diphospho)-2-C-methyl-D-erythritol + ADP (R05634, EC 2.7.1.148). Catalysed by 4-diphosphocytidyl-2-C-methyl-D-erythritol kinase: ispE (SAMEA4384070_2058).
(5) 2-Phospho-4-(cytidine 5'-diphospho)-2-C-methyl-D-erythritol <=> 2-C-Methyl-D-erythritol 2,4-cyclodiphosphate. 2-Phospho-4-(cytidine 5'-diphospho)-2-C-methyl-D-erythritol <=> 2-C-Methyl-D-erythritol 2,4-cyclodiphosphate + CMP (R05637, EC 4.6.1.12). Catalysed by 2-C-methyl-D-erythritol 2,4-cyclodiphosphate synthase: ispF (SAMEA4384070_0855).
